gondoate biosynthesis (anaerobic) in Roseicyclus elongatus
Subsystem of Roseibacterium-elongatum (paromita98/RECONSTRUCTION-OF-GENOME-SCALE-METABOLIC-MODEL), a genome-scale metabolic model of Roseicyclus elongatus. It holds 57 reactions and 9 genes.

1. Dodecanoyl-[acyl-carrier protein]:malonyl-CoA C-acyltransferase(decarboxylating, oxoacyl- and enoyl-reducing) (rxn05324_c0), EC 1.3.1.9
   H+ + NADH + (2E)-Dodecenoyl-[acp] -> NAD + Dodecanoyl-ACP  (cytosol)
   Genes: NZ_CP004372_1_2339154_2339912 or NZ_CP004372_1_2574531_2573767 or NZ_CP004372_1_564918_566282 or NZ_CP004372_1_686405_685023

2. dodecanoyl-[acyl-carrier-protein]:malonyl-[acyl-carrier-protein] C-acyltransferase (decarboxylating) (rxn05345_c0), EC 2.3.1.179, 2.3.1.41
   H+ + Dodecanoyl-ACP + Malonyl-acyl-carrierprotein- -> CO2 + 3-oxotetradecanoyl-acp + ACP  (cytosol)
   Genes: NZ_CP004372_1_2315392_2316636 or NZ_CP004372_1_2337921_2339135 or NZ_CP004372_1_2444544_2443573 or NZ_CP004372_1_2865011_2863818 or NZ_CP004372_1_564918_566282 or NZ_CP004372_1_686405_685023

3. (3R)-3-Hydroxytetradecanoyl-[acyl-carrier-protein]:NADP+ oxidoreductase (rxn05342_c0), EC 1.1.1.100
   NADP + HMA <-> H+ + NADPH + 3-oxotetradecanoyl-acp  (cytosol)
   Genes: NZ_CP004372_1_2314027_2314761 or NZ_CP004372_1_564918_566282 or NZ_CP004372_1_686405_685023

4. (3R)-3-Hydroxybutanoyl-[acyl-carrier-protein] hydro-lyase (rxn05329_c0), EC 4.2.1.59, 4.2.1.58, 4.2.1.60, 4.2.1.61
   (R)-3-Hydroxybutanoyl-[acyl-carrier protein] -> H2O + But-2-enoyl-[acyl-carrier protein]  (cytosol)

5. Butyryl-[acyl-carrier protein]:malonyl-CoA C-acyltransferase(decarboxylating, oxoacyl- and enoyl-reducing) (rxn05322_c0), EC 1.3.1.9
   H+ + NADH + But-2-enoyl-[acyl-carrier protein] -> NAD + Butyryl-ACP  (cytosol)
   Genes: NZ_CP004372_1_2339154_2339912 or NZ_CP004372_1_2574531_2573767 or NZ_CP004372_1_564918_566282 or NZ_CP004372_1_686405_685023

6. butyryl-[acyl-carrier protein]:malonyl-[acyl-carrier-protein] C-acyltransferase (decarboxylating) (rxn05346_c0), EC 2.3.1.179, 2.3.1.41
   H+ + Butyryl-ACP + Malonyl-acyl-carrierprotein- -> CO2 + 3-Oxohexanoyl-[acp] + ACP  (cytosol)
   Genes: NZ_CP004372_1_2315392_2316636 or NZ_CP004372_1_2337921_2339135 or NZ_CP004372_1_2444544_2443573 or NZ_CP004372_1_2865011_2863818 or NZ_CP004372_1_564918_566282 or NZ_CP004372_1_686405_685023

7. (3R)-3-Hydroxyhexanoyl-[acyl-carrier-protein]:NADP+ oxidoreductase (rxn05337_c0), EC 1.1.1.100
   NADP + D-3-Hydroxyhexanoyl-[acp] <-> H+ + NADPH + 3-Oxohexanoyl-[acp]  (cytosol)
   Genes: NZ_CP004372_1_2314027_2314761 or NZ_CP004372_1_564918_566282 or NZ_CP004372_1_686405_685023

8. 3-hydroxyacyl-[acyl-carrier-protein] dehydratase (n-C4:0) (rxn07981_c0), EC 4.2.1.59, 4.2.1.58, 4.2.1.60, 4.2.1.61
   (R)-3-Hydroxyacyl-[acyl-carrier protein] <-> H2O + But-2-enoyl-[acyl-carrier protein]  (cytosol)

9. (3R)-3-Hydroxybutanoyl-[acyl-carrier-protein] hydro-lyase (rxn05330_c0), EC 2.3.1.86
   D-3-Hydroxyhexanoyl-[acp] <-> H2O + (2E)-Hexenoyl-[acp]  (cytosol)
   Genes: NZ_CP004372_1_564918_566282 or NZ_CP004372_1_686405_685023

10. Hexanoyl-[acyl-carrier protein]:malonyl-CoA C-acyltransferase(decarboxylating, oxoacyl- and enoyl-reducing) (rxn05326_c0), EC 1.3.1.9
   H+ + NADH + (2E)-Hexenoyl-[acp] -> NAD + Hexanoyl-ACP  (cytosol)
   Genes: NZ_CP004372_1_2339154_2339912 or NZ_CP004372_1_2574531_2573767 or NZ_CP004372_1_564918_566282 or NZ_CP004372_1_686405_685023

11. hexanoyl-[acyl-carrier protein]:malonyl-[acyl-carrier-protein] C-acyltransferase (decarboxylating) (rxn05350_c0), EC 2.3.1.179, 2.3.1.41
   H+ + Hexanoyl-ACP + Malonyl-acyl-carrierprotein- -> CO2 + 3-oxooctanoyl-acp + ACP  (cytosol)
   Genes: NZ_CP004372_1_2315392_2316636 or NZ_CP004372_1_2337921_2339135 or NZ_CP004372_1_2444544_2443573 or NZ_CP004372_1_2865011_2863818 or NZ_CP004372_1_564918_566282 or NZ_CP004372_1_686405_685023

12. (3R)-3-Hydroxyoctanoyl-[acyl-carrier-protein]:NADP+ oxidoreductase (rxn05341_c0), EC 1.1.1.100
   NADP + (R)-3-Hydroxyoctanoyl-[acyl-carrier protein] <-> H+ + NADPH + 3-oxooctanoyl-acp  (cytosol)
   Genes: NZ_CP004372_1_2314027_2314761 or NZ_CP004372_1_564918_566282 or NZ_CP004372_1_686405_685023

13. (3R)-3-Hydroxypalmitoyl-[acyl-carrier-protein] hydro-lyase (rxn05332_c0), EC 2.3.1.86
   R-3-hydroxypalmitoyl-acyl-carrierprotein- <-> H2O + (2E)-Hexadecenoyl-[acp]  (cytosol)
   Genes: NZ_CP004372_1_564918_566282 or NZ_CP004372_1_686405_685023

14. Hexadecanoyl-[acyl-carrier protein]:malonyl-CoA C-acyltransferase(decarboxylating, oxoacyl- and enoyl-reducing) (rxn05328_c0), EC 1.3.1.9
   H+ + NADH + (2E)-Hexadecenoyl-[acp] -> NAD + hexadecanoyl-acp  (cytosol)
   Genes: NZ_CP004372_1_2339154_2339912 or NZ_CP004372_1_2574531_2573767 or NZ_CP004372_1_564918_566282 or NZ_CP004372_1_686405_685023

15. trans hexadecenoyl-[acp] reductase (rxn08392_c0), EC 1.3.1.9
   H+ + NADH + (2E)-Hexadecenoyl-[acp] -> NAD + Palmitoyl-ACP  (cytosol)
   Genes: NZ_CP004372_1_2339154_2339912 or NZ_CP004372_1_2574531_2573767

16. 3-oxoacyl-[acyl-carrier-protein] synthase (n-C18:0) (rxn08001_c0), EC 2.3.1.179, 2.3.1.41
   H+ + Malonyl-acyl-carrierprotein- + Palmitoyl-ACP -> CO2 + ACP + 3-Oxooctadecanoyl-[acyl-carrier protein]  (cytosol)
   Genes: NZ_CP004372_1_2315392_2316636 or NZ_CP004372_1_2337921_2339135 or NZ_CP004372_1_2865011_2863818

17. 3-oxoacyl-[acyl-carrier-protein] reductase (n-C18:0) (rxn07992_c0), EC 1.1.1.100
   H+ + NADPH + 3-Oxooctadecanoyl-[acyl-carrier protein] <-> NADP + R-3-Hydroxyoctadecanoyl-acyl-carrierprotein-  (cytosol)
   Genes: NZ_CP004372_1_2314027_2314761

18. 3-hydroxyacyl-[acyl-carrier-protein] dehydratase (n-C18:0) (rxn07979_c0), EC 4.2.1.59, 4.2.1.58, 4.2.1.60, 4.2.1.61
   R-3-Hydroxyoctadecanoyl-acyl-carrierprotein- -> H2O + trans-octadec-2-enoyl-[acyl-carrier protein]  (cytosol)

19. (3R)-3-Hydroxybutanoyl-[acyl-carrier-protein] hydro-lyase (rxn05334_c0), EC 2.3.1.86
   (R)-3-Hydroxyoctanoyl-[acyl-carrier protein] -> H2O + (2E)-Octenoyl-[acp]  (cytosol)
   Genes: NZ_CP004372_1_564918_566282 or NZ_CP004372_1_686405_685023

20. Octanoyl-[acyl-carrier protein]:malonyl-CoA C-acyltransferase(decarboxylating, oxoacyl- and enoyl-reducing) (rxn05325_c0), EC 1.3.1.9
   H+ + NADH + (2E)-Octenoyl-[acp] -> NAD + Octanoyl-ACP  (cytosol)
   Genes: NZ_CP004372_1_2339154_2339912 or NZ_CP004372_1_2574531_2573767 or NZ_CP004372_1_564918_566282 or NZ_CP004372_1_686405_685023

21. Octanoyl-[acyl-carrier protein]:malonyl-[acyl-carrier-protein] C-acyltransferase (decarboxylating) (rxn05343_c0), EC 2.3.1.179, 2.3.1.41
   H+ + Octanoyl-ACP + Malonyl-acyl-carrierprotein- -> CO2 + 3-oxodecanoyl-acp + ACP  (cytosol)
   Genes: NZ_CP004372_1_2315392_2316636 or NZ_CP004372_1_2337921_2339135 or NZ_CP004372_1_2444544_2443573 or NZ_CP004372_1_2865011_2863818 or NZ_CP004372_1_564918_566282 or NZ_CP004372_1_686405_685023

22. (3R)-3-Hydroxydecanoyl-[acyl-carrier-protein]:NADP+ oxidoreductase (rxn05338_c0), EC 1.1.1.100
   H+ + NADPH + 3-oxodecanoyl-acp -> NADP + (R)-3-Hydroxydecanoyl-[acyl-carrier protein]  (cytosol)
   Genes: NZ_CP004372_1_2314027_2314761 or NZ_CP004372_1_564918_566282 or NZ_CP004372_1_686405_685023

23. (3R)-3-Hydroxybutanoyl-[acyl-carrier-protein] hydro-lyase (rxn05333_c0), EC 2.3.1.86
   (R)-3-Hydroxydecanoyl-[acyl-carrier protein] <-> H2O + (2E)-Decenoyl-[acp]  (cytosol)
   Genes: NZ_CP004372_1_564918_566282 or NZ_CP004372_1_686405_685023

24. Decanoyl-[acyl-carrier protein]:malonyl-CoA C-acyltransferase(decarboxylating, oxoacyl- and enoyl-reducing) (rxn05327_c0), EC 1.3.1.9
   H+ + NADH + (2E)-Decenoyl-[acp] -> NAD + Decanoyl-ACP  (cytosol)
   Genes: NZ_CP004372_1_2339154_2339912 or NZ_CP004372_1_2574531_2573767 or NZ_CP004372_1_564918_566282 or NZ_CP004372_1_686405_685023

25. Decanoyl-[acyl-carrier protein]:malonyl-[acyl-carrier-protein] C-acyltransferase (decarboxylating) (rxn05348_c0), EC 2.3.1.179, 2.3.1.41
   H+ + Decanoyl-ACP + Malonyl-acyl-carrierprotein- -> CO2 + 3-oxododecanoyl-acp + ACP  (cytosol)
   Genes: NZ_CP004372_1_2315392_2316636 or NZ_CP004372_1_2337921_2339135 or NZ_CP004372_1_2444544_2443573 or NZ_CP004372_1_2865011_2863818 or NZ_CP004372_1_564918_566282 or NZ_CP004372_1_686405_685023

26. (3R)-3-Hydroxydodecanoyl-[acyl-carrier-protein]:NADP+ oxidoreductase (rxn05340_c0), EC 1.1.1.100
   NADP + D-3-Hydroxydodecanoyl-[acp] <-> H+ + NADPH + 3-oxododecanoyl-acp  (cytosol)
   Genes: NZ_CP004372_1_2314027_2314761 or NZ_CP004372_1_564918_566282 or NZ_CP004372_1_686405_685023

27. (3R)-3-Hydroxypalmitoyl-[acyl-carrier-protein] hydro-lyase (rxn05335_c0), EC 2.3.1.86
   HMA <-> H2O + (2E)-Tetradecenoyl-[acp]  (cytosol)
   Genes: NZ_CP004372_1_564918_566282 or NZ_CP004372_1_686405_685023

28. Tetradecanoyl-[acyl-carrier protein]:malonyl-CoA C-acyltransferase(decarboxylating, oxoacyl- and enoyl-reducing) (rxn05323_c0), EC 1.3.1.9
   H+ + NADH + (2E)-Tetradecenoyl-[acp] -> NAD + Myristoyl-ACP  (cytosol)
   Genes: NZ_CP004372_1_2339154_2339912 or NZ_CP004372_1_2574531_2573767 or NZ_CP004372_1_564918_566282 or NZ_CP004372_1_686405_685023

29. Tetradecanoyl-[acyl-carrier protein]:malonyl-[acyl-carrier-protein] C-acyltransferase (decarboxylating) (rxn05344_c0), EC 2.3.1.179, 2.3.1.41
   H+ + Myristoyl-ACP + Malonyl-acyl-carrierprotein- -> CO2 + 3-oxohexadecanoyl-acp + ACP  (cytosol)
   Genes: NZ_CP004372_1_2315392_2316636 or NZ_CP004372_1_2337921_2339135 or NZ_CP004372_1_2444544_2443573 or NZ_CP004372_1_2865011_2863818 or NZ_CP004372_1_564918_566282 or NZ_CP004372_1_686405_685023

30. (3R)-3-Hydroxypalmitoyl-[acyl-carrier-protein]:NADP+ oxidoreductase (rxn05336_c0), EC 1.1.1.100
   NADP + R-3-hydroxypalmitoyl-acyl-carrierprotein- <-> H+ + NADPH + 3-oxohexadecanoyl-acp  (cytosol)
   Genes: NZ_CP004372_1_2314027_2314761 or NZ_CP004372_1_564918_566282 or NZ_CP004372_1_686405_685023

31. (3R)-3-Hydroxybutanoyl-[acyl-carrier protein]:NADP+ oxidoreductase (rxn05339_c0), EC 1.1.1.100
   NADP + (R)-3-Hydroxybutanoyl-[acyl-carrier protein] <-> H+ + NADPH + Acetoacetyl-ACP  (cytosol)
   Genes: NZ_CP004372_1_2314027_2314761 or NZ_CP004372_1_564918_566282 or NZ_CP004372_1_686405_685023

32. acyl-[acyl-carrier-protein]:NAD+ oxidoreductase (rxn05994_c0), EC 1.3.1.9
   H+ + NADH + trans-2,3-Dehydroacyl-[acyl-carrier protein] -> NAD + Acyl-[acyl-carrier protein]  (cytosol)
   Genes: NZ_CP004372_1_2339154_2339912 or NZ_CP004372_1_2574531_2573767

33. (3R)-3-Hydroxypalmitoyl-[acyl-carrier protein] hydro-lyase (rxn06698_c0), EC 4.2.1.59, 4.2.1.58, 4.2.1.60, 4.2.1.61
   R-3-hydroxypalmitoyl-acyl-carrierprotein- <-> H2O + 2-Hexadecenoyl-[acyl-carrier protein]  (cytosol)

34. rxn07579 (rxn07579_c0), EC 1.3.1.9
   H+ + NADH + (2E)-Octadecenoyl-[acp] -> NAD + Stearoyl-[acyl-carrier protein]  (cytosol)
   Genes: NZ_CP004372_1_2339154_2339912 or NZ_CP004372_1_2574531_2573767

35. 3-oxoacyl-[acyl-carrier-protein] synthase (n-C12:1) (rxn07997_c0), EC 2.3.1.179, 2.3.1.41
   H+ + Malonyl-acyl-carrierprotein- + cis-dec-3-enoyl-[acyl-carrier protein] -> CO2 + ACP + 3-oxo-cis-dodec-5-enoyl-[acyl-carrier protein]  (cytosol)
   Genes: NZ_CP004372_1_2315392_2316636 or NZ_CP004372_1_2337921_2339135 or NZ_CP004372_1_2865011_2863818

36. 3-oxoacyl-[acyl-carrier-protein] reductase (n-C12:1) (rxn07987_c0), EC 1.1.1.100
   H+ + NADPH + 3-oxo-cis-dodec-5-enoyl-[acyl-carrier protein] <-> NADP + (R)-3-hydroxy-cis-dodec-5-enoyl-[acyl-carrier protein]  (cytosol)
   Genes: NZ_CP004372_1_2314027_2314761

37. 3-hydroxyacyl-[acyl-carrier-protein] dehydratase (n-C12:1) (rxn07976_c0), EC 4.2.1.59, 4.2.1.58, 4.2.1.60, 4.2.1.61
   (R)-3-hydroxy-cis-dodec-5-enoyl-[acyl-carrier protein] -> H2O + trans-3-cis-5-dodecenoyl-[acyl-carrier protein]  (cytosol)

38. enoyl-[acyl-carrier-protein] reductase (NADH) (n-C12:1) (rxn08386_c0), EC 1.3.1.9
   H+ + NADH + trans-3-cis-5-dodecenoyl-[acyl-carrier protein] <-> NAD + cis-dodec-5-enoyl-[acyl-carrier protein]  (cytosol)
   Genes: NZ_CP004372_1_2339154_2339912 or NZ_CP004372_1_2574531_2573767

39. 3-oxoacyl-[acyl-carrier-protein] synthase (n-C14:1) (rxn07998_c0), EC 2.3.1.179, 2.3.1.41
   H+ + Malonyl-acyl-carrierprotein- + cis-dodec-5-enoyl-[acyl-carrier protein] -> CO2 + ACP + 3-oxo-cis-myristol-7-eoyl-[acyl-carrier protein]  (cytosol)
   Genes: NZ_CP004372_1_2315392_2316636 or NZ_CP004372_1_2337921_2339135 or NZ_CP004372_1_2865011_2863818

40. 3-oxoacyl-[acyl-carrier-protein] reductase (n-C14:1) (rxn07989_c0), EC 1.1.1.100
   H+ + NADPH + 3-oxo-cis-myristol-7-eoyl-[acyl-carrier protein] <-> NADP + (R)-3-hydroxy-cis-myristol-7-eoyl-[acyl-carrier protein]  (cytosol)
   Genes: NZ_CP004372_1_2314027_2314761

41. 3-hydroxyacyl-[acyl-carrier-protein] dehydratase (n-C14:1) (rxn07977_c0), EC 4.2.1.59, 4.2.1.58, 4.2.1.60, 4.2.1.61
   (R)-3-hydroxy-cis-myristol-7-eoyl-[acyl-carrier protein] -> H2O + trans-3-cis-7-myristoleoyl-[acyl-carrier protein]  (cytosol)

42. enoyl-[acyl-carrier-protein] reductase (NADH) (n-C14:1) (rxn08390_c0), EC 1.3.1.9
   H+ + NADH + trans-3-cis-7-myristoleoyl-[acyl-carrier protein] <-> NAD + Tetradecenoyl-ACP  (cytosol)
   Genes: NZ_CP004372_1_2339154_2339912 or NZ_CP004372_1_2574531_2573767

43. 3-oxoacyl-[acyl-carrier-protein] synthase (n-C16:1) (rxn08000_c0), EC 2.3.1.179, 2.3.1.41
   H+ + Malonyl-acyl-carrierprotein- + Tetradecenoyl-ACP -> CO2 + ACP + 3-oxo-cis-palm-9-eoyl-[acyl-carrier protein]  (cytosol)
   Genes: NZ_CP004372_1_2315392_2316636 or NZ_CP004372_1_2337921_2339135 or NZ_CP004372_1_2865011_2863818

44. 3-oxoacyl-[acyl-carrier-protein] reductase (n-C16:1) (rxn07991_c0), EC 1.1.1.100
   H+ + NADPH + 3-oxo-cis-palm-9-eoyl-[acyl-carrier protein] <-> NADP + (R)-3-hydroxy-cis-palm-9-eoyl-[acyl-carrier protein]  (cytosol)
   Genes: NZ_CP004372_1_2314027_2314761

45. 3-hydroxyacyl-[acyl-carrier-protein] dehydratase (n-C16:1) (rxn07978_c0), EC 4.2.1.59, 4.2.1.58, 4.2.1.60, 4.2.1.61
   (R)-3-hydroxy-cis-palm-9-eoyl-[acyl-carrier protein] -> H2O + trans-3-cis-9-palmitoleoyl-[acyl-carrier protein]  (cytosol)

46. enoyl-[acyl-carrier-protein] reductase (NADH) (n-C16:1) (rxn08394_c0), EC 1.3.1.9
   H+ + NADH + trans-3-cis-9-palmitoleoyl-[acyl-carrier protein] <-> NAD + Hexadecenoyl-ACP  (cytosol)
   Genes: NZ_CP004372_1_2339154_2339912 or NZ_CP004372_1_2574531_2573767

47. 3-oxoacyl-[acyl-carrier-protein] synthase (n-C18:1) (rxn08002_c0), EC 2.3.1.179, 2.3.1.41
   H+ + Malonyl-acyl-carrierprotein- + Hexadecenoyl-ACP -> CO2 + ACP + 3-oxo-cis-vacc-11-enoyl-[acyl-carrier protein]  (cytosol)
   Genes: NZ_CP004372_1_2315392_2316636 or NZ_CP004372_1_2337921_2339135 or NZ_CP004372_1_2865011_2863818

48. 3-oxoacyl-[acyl-carrier-protein] reductase (n-C18:1) (rxn07993_c0), EC 1.1.1.100
   H+ + NADPH + 3-oxo-cis-vacc-11-enoyl-[acyl-carrier protein] <-> NADP + (R)-3-hydroxy-cis-vacc-11-enoyl-[acyl-carrier protein]  (cytosol)
   Genes: NZ_CP004372_1_2314027_2314761

49. 3-hydroxyacyl-[acyl-carrier-protein] dehydratase (n-C18:1) (rxn07980_c0), EC 4.2.1.59, 4.2.1.58, 4.2.1.60, 4.2.1.61
   (R)-3-hydroxy-cis-vacc-11-enoyl-[acyl-carrier protein] -> H2O + trans-3-cis-11-vacceoyl-[acyl-carrier protein]  (cytosol)

50. enoyl-[acyl-carrier-protein] reductase (NADH) (n-C18:1) (rxn08398_c0), EC 1.3.1.9
   H+ + NADH + trans-3-cis-11-vacceoyl-[acyl-carrier protein] <-> NAD + Octadecenoyl-ACP  (cytosol)
   Genes: NZ_CP004372_1_2339154_2339912 or NZ_CP004372_1_2574531_2573767

51. b-ketoacyl synthetase (Iso-C14:0) (rxn13667_c0), EC 2.3.1.179, 2.3.1.41
   12 H+ + 8 NADPH + 4 Malonyl-acyl-carrierprotein- + Iso-C6:0 ACP -> 4 H2O + 4 CO2 + 8 NADP + 4 ACP + Iso-C14:0 ACP  (cytosol)
   Genes: NZ_CP004372_1_2315392_2316636 or NZ_CP004372_1_2337921_2339135 or NZ_CP004372_1_2865011_2863818

52. b-ketoacyl synthetase (Iso-C15:0) (rxn13668_c0), EC 2.3.1.179, 2.3.1.41
   12 H+ + 8 NADPH + 4 Malonyl-acyl-carrierprotein- + Iso-C7:0 ACP -> 4 H2O + 4 CO2 + 8 NADP + 4 ACP + iso-C15:0 ACP  (cytosol)
   Genes: NZ_CP004372_1_2315392_2316636 or NZ_CP004372_1_2337921_2339135 or NZ_CP004372_1_2865011_2863818

53. b-ketoacyl synthetase (C15:0) (rxn13669_c0), EC 2.3.1.179, 2.3.1.41
   15 H+ + 10 NADPH + 5 Malonyl-acyl-carrierprotein- + Fatty Acid (n-C5:0 ACP) -> 5 H2O + 5 CO2 + 10 NADP + 5 ACP + pentadecanoyl-ACP (n-C15:0ACP)  (cytosol)
   Genes: NZ_CP004372_1_2315392_2316636 or NZ_CP004372_1_2337921_2339135 or NZ_CP004372_1_2865011_2863818

54. b-ketoacyl synthetase (Iso-C16:0) (rxn13671_c0), EC 2.3.1.179, 2.3.1.41
   15 H+ + 10 NADPH + 5 Malonyl-acyl-carrierprotein- + Iso-C6:0 ACP -> 5 H2O + 5 CO2 + 10 NADP + 5 ACP + Iso-C16:0 ACP  (cytosol)
   Genes: NZ_CP004372_1_2315392_2316636 or NZ_CP004372_1_2337921_2339135 or NZ_CP004372_1_2865011_2863818

55. b-ketoacyl synthetase (C17:0) (rxn13673_c0), EC 2.3.1.179, 2.3.1.41
   18 H+ + 12 NADPH + 6 Malonyl-acyl-carrierprotein- + Fatty Acid (n-C5:0 ACP) -> 6 H2O + 6 CO2 + 12 NADP + 6 ACP + heptadecanoyl-ACP (n-C17:0ACP)  (cytosol)
   Genes: NZ_CP004372_1_2315392_2316636 or NZ_CP004372_1_2337921_2339135 or NZ_CP004372_1_2865011_2863818

56. MALONYL-ACPDECARBOX-RXN (rxn27984_c0), EC 2.3.1.179, 2.3.1.41
   H+ + Malonyl-acyl-carrierprotein- -> CO2 + Acetyl-ACP  (cytosol)
   Genes: NZ_CP004372_1_2315392_2316636 or NZ_CP004372_1_2337921_2339135 or NZ_CP004372_1_2865011_2863818

57. Acyl-[acyl-carrier-protein]:malonyl-[acyl-carrier-protein] C-acyltransferase (decarboxylating) (rxn05347_c0), EC 2.3.1.179, 2.3.1.41
   H+ + Malonyl-acyl-carrierprotein- + Acetyl-ACP -> CO2 + Acetoacetyl-ACP + ACP  (cytosol)
   Genes: NZ_CP004372_1_2315392_2316636 or NZ_CP004372_1_2337921_2339135 or NZ_CP004372_1_2444544_2443573 or NZ_CP004372_1_2865011_2863818 or NZ_CP004372_1_564918_566282 or NZ_CP004372_1_686405_685023

Genes: NZ_CP004372_1_2339154_2339912, NZ_CP004372_1_2574531_2573767, NZ_CP004372_1_564918_566282, NZ_CP004372_1_686405_685023, NZ_CP004372_1_2314027_2314761, NZ_CP004372_1_2315392_2316636, NZ_CP004372_1_2337921_2339135, NZ_CP004372_1_2444544_2443573, NZ_CP004372_1_2865011_2863818